Biotin metabolism in Acinetobacter baumannii NIPH 601
Subsystem of AGORA2 Acinetobacter baumannii NIPH 601, a genome-scale metabolic model of Acinetobacter baumannii NIPH 601, version 2.01. It holds 15 reactions and 7 genes.

reaction | equation | compartment | EC | gene rule | PMID
8-amino-7-oxononanoate synthase | L-alanine + H+ + Pimeloyl-CoA ⇌ 8-Amino-7-oxononanoate + CO2 + CoA | cytosol | 2.3.1.47 | - | -
adenosylmethionine-8-amino-7-oxononanoate transaminase | 8-Amino-7-oxononanoate + S-Adenosyl-L-methionine ⇌ S-Adenosyl-4-methylthio-2-oxobutanoate + 7,8-Diaminononanoate | cytosol | 2.6.1.62 | 1217637.3.2732.peg | -
dethiobiotin synthase | ATP + CO2 + 7,8-Diaminononanoate → ADP + Dethiobiotin + 3 H+ + phosphate | cytosol | 6.3.3.3 | 1217637.3.2729.peg | -
Biotin synthase | S-Adenosyl-L-methionine + Dethiobiotin + Sulfur → Biotin + 5-Deoxyadenosine + H+ + L-methionine | cytosol | 2.8.1.6 | 1217637.3.2006.peg | -
biotin-carboxyl-carrier-protein:carbon-dioxide ligase (ADP-forming) | Holocarboxylase (biotin covalent bound to Lys residue of apoC) + ATP + Bicarbonate → ADP + Carboxybiotin-carboxyl-carrier protein + H+ + phosphate | cytosol | - | unknown genes and (F918_RS15715 or F918_RS12040) and (F918_RS15715 or F918_RS12045) | -
Malonyl-CoA methyltransferase BioC | S-Adenosyl-L-methionine + Malonyl-CoA → S-Adenosyl-L-homocysteine + Malonyl-CoA methyl ester | cytosol | 2.1.1.197 | - | -
Malonyl-CoA condensation catalyzed by FabH | H+ + Malonyl-[acyl-carrier protein] + Malonyl-CoA methyl ester → 3-ketoglutaryl-ACP methyl ester + CO2 + CoA | cytosol | - | - | -
3-ketoacyl-ACP-reductase (FabG) | 3-ketoglutaryl-ACP methyl ester + H+ + NADPH → 3-hydroxyglutaryl-ACP methyl ester + NADP+ | cytosol | - | - | -
3-hydroxyacyl-ACP-dehydratase (FabZ) | 3-hydroxyglutaryl-ACP methyl ester → Enoylglutaryl-ACP methyl ester + H2O | cytosol | - | - | -
Enoyl-ACP-reductase (FabI) | Enoylglutaryl-ACP methyl ester + H+ + NADPH → Glutaryl-ACP methyl ester + NADP+ | cytosol | - | - | -
Glutaryl-ACP condensation catalyzed by FabB or FabF | Glutaryl-ACP methyl ester + H+ + Malonyl-[acyl-carrier protein] → 3-ketopimeloyl-ACP methyl ester + acyl carrier protein + CO2 | cytosol | - | - | -
3-ketoacyl-ACP-reductase (FabG) | 3-ketopimeloyl-ACP methyl ester + H+ + NADPH → 3-hydroxypimeloyl-ACP methyl ester + NADP+ | cytosol | - | - | -
3-hydroxyacyl-ACP-dehydratase (FabZ) | 3-hydroxypimeloyl-ACP methyl ester → Enoylpimeloyl-ACP methyl ester + H2O | cytosol | - | - | -
Enoyl-ACP-reductase (FabI) | Enoylpimeloyl-ACP methyl ester + H+ + NADPH → NADP+ + Pimeloyl-ACP methyl ester | cytosol | - | - | -
Cleavage of ester from pimeloyl-ACP methyl ester (BioH) | H2O + Pimeloyl-ACP methyl ester → H+ + methanol + Pimeloyl-ACP | cytosol | 3.1.1.85 | 1217637.3.2733_6.peg | -

Genes: 1217637.3.2732.peg, F918_RS15715, F918_RS12040, F918_RS12045, 1217637.3.2006.peg, 1217637.3.2729.peg, 1217637.3.2733_6.peg